Pentose phosphate pathway in Fructilactobacillus florum DSM 22689 = JCM 16035
Subsystem of Lactobacillus florum DSM 22689 = JCM 16035 (Tjmoutinho/Lactobacillus), a genome-scale metabolic model of Fructilactobacillus florum DSM 22689 = JCM 16035. It holds 12 reactions and 19 genes.
The model file names no subsystems; reactions are grouped by the subsystem or pathway that their identifiers have in BiGG, VMH, KEGG or MetaCyc, so a group may be only a fragment of its pathway.

reaction | equation | compartment | EC | gene rule | PMID
rxn01108_c: beta-D-Glucose:NAD+ 1-oxoreductase | NAD + beta-D-Glucose <-> NADH + H+ + Gluconolactone | cytosol | 1.1.1.118, 1.1.1.47 | (1423745_._3_._peg_._1091 or 1423745_._3_._peg_._1092) or (1423745_._3_._peg_._1091 or 1423745_._3_._peg_._1092) | -
rxn01109_c: beta-D-Glucose:NADP+ 1-oxoreductase | NADP + beta-D-Glucose <-> NADPH + H+ + Gluconolactone | cytosol | 1.1.1.119, 1.1.1.47 | (1423745_._3_._peg_._1091 or 1423745_._3_._peg_._1092) or (1423745_._3_._peg_._1091 or 1423745_._3_._peg_._1092) | -
rxn00772_c: ATP:D-ribose 5-phosphotransferase | ATP + D-Ribose <-> ADP + H+ + ribose-5-phosphate | cytosol | 2.7.1.15 | 1423745_._3_._peg_._1470 | -
rxn00770_c: ATP:D-ribose-5-phosphate diphosphotransferase | ATP + ribose-5-phosphate <-> AMP + H+ + PRPP | cytosol | 2.7.6.1 | 1423745_._3_._peg_._1346 or 1423745_._3_._peg_._1347 or 1423745_._3_._peg_._1783 or 1423745_._3_._peg_._1784 | -
rxn01123_c: ATP:2-dehydro-3-deoxy-D-gluconate 6-phosphotransferase | ATP + 2-keto-3-deoxygluconate <-> ADP + H+ + 2-Keto-3-deoxy-6-phosphogluconate | cytosol | 2.7.1.178, 2.7.1.45 | 1423745_._3_._peg_._1037 or 1423745_._3_._peg_._1038 or 1423745_._3_._peg_._686 | -
rxn01987_c: Deoxyribokinase | ADP + H+ + deoxyribose-5-phosphate <-> ATP + Thyminose | cytosol | 2.7.1.15 | 1423745_._3_._peg_._1470 | -
rxn01275_c: ATP:D-Gluconate 6-phosphotransferase | ATP + GLCN <-> ADP + H+ + 6-Phospho-D-gluconate | cytosol | 2.7.1.12 | (1423745_._3_._peg_._1949 or 1423745_._3_._peg_._1950) or (1423745_._3_._peg_._1949 or 1423745_._3_._peg_._1950) | -
rxn01115_c: 6-Phospho-D-gluconate:NADP+ 2-oxidoreductase (decarboxylating) | NADP + 6-Phospho-D-gluconate -> NADPH + CO2 + D-Ribulose5-phosphate | cytosol | 1.1.1.351, 1.1.1.44 | 1423745_._3_._peg_._1122 or 1423745_._3_._peg_._1123 | -
rxn01116_c: D-Ribulose-5-phosphate 3-epimerase | D-Ribulose5-phosphate <-> D-Xylulose5-phosphate | cytosol | 5.1.3.1 | 1423745_._3_._peg_._120 or 1423745_._3_._peg_._121 | -
rxn01187_c: D-Xylulose 5-phosphate D-glyceraldehyde-3-phosphate-lyase (adding phosphate; acetyl-phosphate-forming) | Phosphate + D-Xylulose5-phosphate -> H2O + Glyceraldehyde3-phosphate + Acetylphosphate | cytosol | 4.1.2.22, 4.1.2.9 | 1423745_._3_._peg_._1537 | -
rxn01975_c: beta-D-Glucose-6-phosphate:NADP+ 1-oxoreductase | NADP + beta-D-Glucose 6-phosphate <-> NADPH + H+ + 6-phospho-D-glucono-1-5-lactone | cytosol | 1.1.1.49 | 1423745_._3_._peg_._1121 | -
rxn01476_c: 6-Phospho-D-glucono-1,5-lactone lactonohydrolase | H2O + 6-phospho-D-glucono-1-5-lactone -> H+ + 6-Phospho-D-gluconate | cytosol | 3.1.1.31 | 1423745_._3_._peg_._522 | -